Triacylglycerol Degradation TG(18:2(9Z,12Z)/20:1(13Z)/18:1(9Z)) (SMP0013154, PW014018)

Organism: Arabidopsis thaliana
Category: Metabolite Pathway / Metabolic

Steps:
1. Water + TG(18:2(9Z,12Z)/20:1(13Z)/18:1(9Z)) => DG(18:2(9Z,12Z)/20:1(13Z)/0:0) + Oleic acid + Hydrogen Ion; catalysed by triacylglycerol lipase (SDP1); EC 3.1.1.3
2. DG(18:2(9Z,12Z)/20:1(13Z)/0:0) + Water => Linoleic acid + Hydrogen Ion + MG(0:0/20:1(13Z)/0:0); catalysed by diglyceride lipase (?); EC 3.1.1.34/3.1.1.79
3. MG(0:0/20:1(13Z)/0:0) => MG(20:1(13Z)/0:0/0:0); spontaneous
4. Water + MG(20:1(13Z)/0:0/0:0) => Glycerol + Paullinic acid + Hydrogen Ion; catalysed by acylhydrolase (DSEL); EC 3.1.1.23
5. Glycerol + Adenosine triphosphate <=> Adenosine diphosphate + Hydrogen Ion + Glycerol 3-phosphate; catalysed by glycerol kinase (NHO1); EC 2.7.1.30
6. Transport: Glycerol 3-phosphate [Cytosol] => Glycerol 3-phosphate [Mitochondrial Inner Membrane]; transporter: glycerol 3-phosphate transporter (?)
7. Glycerol 3-phosphate + an electron-transfer quinone => Glycerone phosphate + electron-transfer quinol; catalysed by glycerol-3-phosphate dehydrogenase (SDP6); EC 1.1.5.3

Linked pathways:
diacylglycerol and triacylglycerol biosynthesis via TG(18:2(9Z,12Z)/20:1(13Z)/18:1(9Z))

Proteins:
glycerol kinase (NHO1, Q9M8L4); acylhydrolase (DSEL, O49523); glycerol 3-phosphate transporter (?, Z0Z000); glycerol-3-phosphate dehydrogenase (SDP6, Q9SS48); diglyceride lipase (?, Z0Z000); triacylglycerol lipase (SDP1, Q9LZA6)

Metabolites:
Adenosine diphosphate; Adenosine triphosphate; DG(18:2(9Z,12Z)/20:1(13Z)/0:0); Glycerol; Glycerol 3-phosphate; Glycerone phosphate; Hydrogen Ion; Linoleic acid; MG(0:0/20:1(13Z)/0:0); MG(20:1(13Z)/0:0/0:0); Oleic acid; Paullinic acid; TG(18:2(9Z,12Z)/20:1(13Z)/18:1(9Z)); Water; an electron-transfer quinone; electron-transfer quinol

Summary:
In higher plants, the primary seed storage reserve is triacylglycerol rather than carbohydrates. Thus, triacylglycerol degradation is an important pathway from which plants obtain energy for growth. First, triacylglycerol lipase, an enzyme localized to the oil body (storage vacuole) membrane, catalyzes the conversion of a triglyceride into a 1,2-diglyceride. Second, the predicted enzyme diglyceride lipase (coloured orange in the image) is theorized to catalyze the conversion of a 1,2-diglyceride iinto a 2-acylglycerol. Third, a 2-acylglycerol is spontaneously converted into a 1-monoglyceride. Fourth, acylhydrolase catalyzes the conversion of a 1-monoglyceride into glycerol. Fifth, glycerol kinase catalyzes the conversion of glycerol into glycerol 3-phosphate. Sixth, glycerol-3-phosphate dehydrogenase (coloured dark green in the image), localized to the mitochondrial inner membrane, catalyzes the conversion of glycerol 3-phosphate into glycerone phosphate.

References:
PMID 22303259, PMID 21477884, PMID 14756771, PMID 12586344, PMID 11130712, PMID 27862469, PMID 11130713